Methionine Metabolism in an organism or community that the file does not name
Subsystem of 946 (emmaatlls/git_repository_emma), a genome-scale metabolic model of an organism or community that the file does not name. It holds 19 reactions and 27 genes.
The model file names no subsystems; reactions are grouped by the subsystem or pathway that their identifiers have in BiGG, VMH, KEGG or MetaCyc, so a group may be only a fragment of its pathway.

1. Homoserine O trans acetylase, EC 2.3.1.31
   Acetyl-CoA + L-Homoserine -> O Acetyl L homoserine + CoA  (cytosol)
   Genes: DJGOON_00539 or DJGOON_03382 or (DJGOON_01777 and DJGOON_01778)

2. O acetylhomoserine  thiol  lyase, EC 2.5.1.49
   O Acetyl L homoserine + Hydrogen sulfide -> Acetate + H+ + L-Homocysteine  (cytosol)
   Genes: DJGOON_03382 or DJGOON_04673 or DJGOON_05558

3. Adenosylhomocysteinase, EC 3.3.1.1
   S-Adenosyl-L-homocysteine + H2O <-> Adenosine + L-Homocysteine  (cytosol)
   Genes: DJGOON_04379 or DJGOON_06444

4. Homocysteine S-methyltransferase, EC 2.1.1.10
   S-Adenosyl-L-methionine + L-Homocysteine -> S-Adenosyl-L-homocysteine + H+ + L-Methionine  (cytosol)
   Genes: DJGOON_02609

5. S-adenosylhomocysteine nucleosidase, EC 3.2.2.9
   S-Adenosyl-L-homocysteine + H2O -> Adenine + S-Ribosyl-L-homocysteine  (cytosol)
   Genes: DJGOON_02207 or DJGOON_04379

6. Cytosine 5 methyltransferase, EC 2.1.1.37
   S-Adenosyl-L-methionine + Cytosine <-> 5-Methylcytosine + S-Adenosyl-L-homocysteine + H+  (cytosol)
   Genes: DJGOON_04956

7. Methionine adenosyltransferase, EC 2.5.1.6
   ATP + H2O + L-Methionine -> S-Adenosyl-L-methionine + Phosphate + Diphosphate  (cytosol)
   Genes: DJGOON_02827

8. Methionine g lyase, EC 4.4.1.11
   H2O + L-Methionine -> 2-Oxobutanoate + Methanethiol + Ammonium  (cytosol)
   Genes: DJGOON_00051

9. Methionine oxidation (spontaneous)
   Hydrogen peroxide + L-Methionine -> H2O + L-Methionine Sulfoxide  (cytosol)
   Genes: none (spontaneous)

10. L-methionine-S-oxide reductase, EC 1.8.4.13, 1.8.4.14
   L-Methionine Sulfoxide + Reduced thioredoxin -> H2O + L-Methionine + Oxidized thioredoxin  (cytosol)
   Genes: DJGOON_01343 or DJGOON_01584 or DJGOON_02646 or DJGOON_03376 or DJGOON_04108 or DJGOON_05516 or (DJGOON_01343 and DJGOON_04693) or (DJGOON_02646 and DJGOON_04693) or (DJGOON_03376 and DJGOON_04693) or (DJGOON_04108 and DJGOON_04693)

11. Methionine oxidation 2 (spontaneous)
   Hydrogen peroxide + L-Methionine -> H2O + L-methionine-R-sulfoxide  (cytosol)
   Genes: none (spontaneous)

12. L-methionine-R-sulfoxide reductase, EC 1.8.4.14
   L-methionine-R-sulfoxide + Reduced thioredoxin -> H2O + L-Methionine + Oxidized thioredoxin  (cytosol)
   Genes: DJGOON_01343 or DJGOON_01584 or DJGOON_02646 or DJGOON_03376 or DJGOON_04108 or DJGOON_05516 or (DJGOON_01343 and DJGOON_04637) or (DJGOON_02646 and DJGOON_04637) or (DJGOON_03376 and DJGOON_04637) or (DJGOON_04108 and DJGOON_04637)

13. MS_1
   L-Homocysteine + 5 Methyltetrahydropteroyltri L glutamate C25H36N8O12 <-> Tetrahydropteroyltri L glutamate C24H34N8O12 + L-Methionine  (cytosol)
   Genes: DJGOON_04801

14. Methionine synthase, EC 2.1.1.13
   5-Methyltetrahydrofolate + L-Homocysteine -> H+ + L-Methionine + 5,6,7,8-Tetrahydrofolate  (cytosol)
   Genes: DJGOON_01959 or DJGOON_03449 or DJGOON_05041

15. 5 methyltetrahydropteroyltriglutamate homocysteine S methyltransferase, EC 2.1.1.14
   L-Homocysteine + 5 Methyltetrahydropteroyltri L glutamate C25H36N8O12 -> Tetrahydropteroyltri L glutamate C24H34N8O12 + L-Methionine  (cytosol)
   Genes: DJGOON_03449

16. O succinylhomoserine lyase  H2S, EC 2.5.1.-, 2.5.1.48
   Hydrogen sulfide + O-Succinyl-L-homoserine <-> L-Homocysteine + Succinate + H+  (cytosol)
   Genes: DJGOON_05558

17. O-succinylhomoserine lyase (H2S), EC 2.5.1.-, 2.5.1.48
   Hydrogen sulfide + O-Succinyl-L-homoserine <-> H+ + L-Homocysteine + Succinate  (cytosol)
   Genes: DJGOON_03382 or DJGOON_04673

18. O-succinylhomoserine lyase (L-cysteine), EC 2.5.1.48
   L-Cysteine + O-Succinyl-L-homoserine -> L-Cystathionine + H+ + Succinate  (cytosol)
   Genes: DJGOON_03382

19. Cystathionine b-lyase, EC 4.4.1.8
   L-Cystathionine + H2O -> L-Homocysteine + Ammonium + Pyruvate  (cytosol)
   Genes: DJGOON_04030 or DJGOON_05777

Genes: DJGOON_02207, DJGOON_04379, DJGOON_06444, DJGOON_03382, DJGOON_04673, DJGOON_05558, DJGOON_04030, DJGOON_05777, DJGOON_04956, DJGOON_02609, DJGOON_00539, DJGOON_01777, DJGOON_01778, DJGOON_02827, DJGOON_00051, DJGOON_01959, DJGOON_03449, DJGOON_05041, DJGOON_01343, DJGOON_01584, DJGOON_02646, DJGOON_03376, DJGOON_04108, DJGOON_05516, DJGOON_04693, DJGOON_04637, DJGOON_04801